Organism: Homo sapiens
Category: Metabolic

Summary:
A triglyceride (TG, triacylglycerol, TAG, or triacylglyceride) is an ester derived from glycerol and three fatty acids. Triglycerides are the main constituents of body fat in humans and other animals, as well as vegetable fat. They are also present in the blood to enable the bidirectional transference of adipose fat and blood glucose from the liver, and are a major component of human skin oils. (Wikipedia) De novo biosynthesis of triglycerides is also known as the phosphatidic acid pathway, and it is mainly associated with the liver and adipose tissue. All membrane-localized enzymes are coloured dark green in the image. First, dihydroxyacetone phosphate (or glycerone phosphate) from glycolysis is used by the cytosolic enzyme glycerol-3-phosphate dehydrogenase [NAD(+)] to synthesize sn-glycerol 3-phosphate. Second, the mitochondrial outer membrane enzyme glycerol-3-phosphate acyltransferase esterifies an acyl-group to the sn-1 position of sn-glycerol 3-phosphate to form 1-acyl-sn-glycerol 3-phosphate (lysophosphatidic acid or LPA). The next three steps are localized to the endoplasmic reticulum membrane. The enzyme 1-acyl-sn-glycerol-3-phosphate acyltransferase converts LPA into phosphatidic acid (1,2-diacyl-sn-glycerol 3-phosphate) by esterifying an acyl-group to the sn-2 position of the glycerol backbone. Next, magnesium-dependent phosphatidate phosphatase catalyzes the conversion of phosphatidic acid into diacylglycerol. Last, the enzyme diacylglycerol O-acyltransferase synthesizes triacylglycerol from diacylglycerol and a fatty acyl-CoA.

Proteins:
Glycerol-3-phosphate acyltransferase 1, mitochondrial (GPAM, Q9HCL2); Glycerol-3-phosphate dehydrogenase [NAD(+)], cytoplasmic (GPD1, P21695); 1-acyl-sn-glycerol-3-phosphate acyltransferase alpha (AGPAT1, Q99943); Diacylglycerol O-acyltransferase 1 (DGAT1, O75907); Phosphatidate phosphatase LPIN1 (LPIN1, Q14693)

Metabolites:
Coenzyme A; DG(22:2(13Z,16Z)/20:5(5Z,8Z,11Z,14Z,17Z)/0:0); Dihydroxyacetone phosphate; Docosadienoyl-CoA; Eicosapentaenoyl-CoA; Glycerol 3-phosphate; Hydrogen Ion; LPA(22:2(13Z,16Z)/0:0); NAD; NADH; PA(22:2(13Z,16Z)/20:5(5Z,8Z,11Z,14Z,17Z)); Phosphate; TG(22:2(13Z,16Z)/20:5(5Z,8Z,11Z,14Z,17Z)/22:2(13Z,16Z)); Water

Steps:
1. NADH + Dihydroxyacetone phosphate + Hydrogen Ion => NAD + Glycerol 3-phosphate; catalyst: Glycerol-3-phosphate dehydrogenase [NAD(+)], cytoplasmic (GPD1)
2. Docosadienoyl-CoA + Glycerol 3-phosphate => Coenzyme A + LPA(22:2(13Z,16Z)/0:0); catalyst: Glycerol-3-phosphate acyltransferase 1, mitochondrial (GPAM)
3. Eicosapentaenoyl-CoA + LPA(22:2(13Z,16Z)/0:0) => Coenzyme A + PA(22:2(13Z,16Z)/20:5(5Z,8Z,11Z,14Z,17Z)); catalyst: 1-acyl-sn-glycerol-3-phosphate acyltransferase alpha (AGPAT1)
4. Water + PA(22:2(13Z,16Z)/20:5(5Z,8Z,11Z,14Z,17Z)) => DG(22:2(13Z,16Z)/20:5(5Z,8Z,11Z,14Z,17Z)/0:0) + Phosphate; catalyst: Phosphatidate phosphatase LPIN1 (LPIN1)
5. DG(22:2(13Z,16Z)/20:5(5Z,8Z,11Z,14Z,17Z)/0:0) + Docosadienoyl-CoA => Coenzyme A + TG(22:2(13Z,16Z)/20:5(5Z,8Z,11Z,14Z,17Z)/22:2(13Z,16Z)); catalyst: Diacylglycerol O-acyltransferase 1 (DGAT1)

Linked pathways:
Glycolysis via Dihydroxyacetone phosphate

References:
PMID 18238778, PMID 21873652, PMID 16214399, PMID 8944226, PMID 24549054, PMID 7772607, PMID 14702039, PMID 17974005

Pathway: De Novo Triacylglycerol Biosynthesis TG(22:2(13Z,16Z)/20:5(5Z,8Z,11Z,14Z,17Z)/22:2(13Z,16Z)) (SMP0025192, PW026067)